One subsystem of LF_bin_16_pep (JianfengLiu1/Biohydrogen_GEMs_iMeta), a genome-scale metabolic model of an organism or community that the file does not name: 5 reactions and 2 genes.
The model file names no subsystems; reactions are grouped by the subsystem or pathway that their identifiers have in BiGG, VMH, KEGG or MetaCyc, so a group may be only a fragment of its pathway.

1. Acetyl-CoA carboxylase, EC 6.4.1.2
   Acetyl-CoA + ATP + Bicarbonate => ADP + H+ + Malonyl CoA + Phosphate  (cytosol)
   Genes: LF_bin_16_GM000249

2. Acyl-CoA dehydrogenase (hexadecanoyl-CoA), EC 1.3.3.6, 1.3.8.7, 1.3.8.8, 1.3.8.9, 1.3.99.-, 1.3.99.3
   FAD + Palmitoyl-CoA (n-C16:0CoA) <=> FADH2 + Trans-Hexadec-2-enoyl-CoA  (cytosol)

3. 3-cis-2-trans-enoyl-CoA isomerase, EC 5.3.3.8
   Hexadecenoyl-CoA (n-C16:1CoA) <=> Trans-Hexadec-2-enoyl-CoA  (cytosol)

4. Acyl-CoA dehydrogenase (butanoyl-CoA), EC 1.3.3.6, 1.3.8.1, 1.3.8.7, 1.3.99.-, 1.3.99.3
   Butanoyl-CoA + FAD => Crotonoyl-CoA + FADH2  (cytosol)

5. Acyl-CoA dehydrogenase (butanoyl-CoA)
   Crotonoyl-CoA + FADH2 => Butanoyl-CoA + FAD  (cytosol)
   Genes: LF_bin_16_GM000160

Genes: LF_bin_16_GM000249, LF_bin_16_GM000160

Subsystem: Membrane Lipid Metabolism